Nucleotide Salvage Pathway in Bacillus subtilis subsp. subtilis str. 168
Subsystem of NtH1_transposed_filled_constrained (YahyaFarooqi/AntiGEM), a genome-scale metabolic model of Bacillus subtilis subsp. subtilis str. 168. It holds 27 reactions and 20 genes.
The model file names no subsystems; reactions are grouped by the subsystem or pathway that their identifiers have in BiGG, VMH, KEGG or MetaCyc, so a group may be only a fragment of its pathway.

1. Adenosine kinase (ADNK1), EC 2.7.1.74, 2.7.1.20
   Adenosine + ATP => ADP + AMP + H+  (cytosol)
   Genes: dck [BSU00140]
   Rhea 20827, 20824; KEGG R00185; MetaNetX MNXR95456

2. Adenylate kinase (ADK1), EC 2.7.4.3
   AMP + ATP <=> 2 ADP  (cytosol)
   Genes: adk [BSU01370]
   Rhea 12975, 12973; KEGG R00127; MetaNetX MNXR95450

3. ATP:cytidine 5'-phosphotransferase (CYTDK1), EC 2.7.1.48, 2.7.1.213
   ATP + Cytidine => ADP + CMP + H+  (cytosol)
   Genes: udk [BSU27330]
   Rhea 24675, 24676; KEGG R00513; MetaNetX MNXR97041

4. Cytidylate kinase (CMP) (CYTK1), EC 2.7.4.25, 2.7.4.14
   ATP + CMP <=> ADP + CDP  (cytosol)
   Genes: cmk [BSU22890]
   Rhea 11603, 11601; KEGG R00512; MetaNetX MNXR97047

5. Nucleoside-diphosphate kinase (ATP:CDP) (NDPK3), EC 2.7.4.6
   ATP + CDP <=> ADP + CTP  (cytosol)
   Genes: ndk [BSU22730]
   Rhea 25240, 25239; KEGG R00570; MetaNetX MNXR101936

6. Ribonucleoside-diphosphate reductase (CDP) (RNDR3), EC 1.17.4.1
   CDP + Reduced thioredoxin => DCDP + H2O + Oxidized thioredoxin  (cytosol)
   Genes: nrdE [BSU17380] and nrdF [BSU17390] and nrdI [BSU17370]
   KEGG R02024; MetaNetX MNXR104064

7. Nucleoside-diphosphate kinase (ATP:dCDP) (NDPK7), EC 2.7.4.6
   ATP + DCDP <=> ADP + DCTP  (cytosol)
   Genes: ndk [BSU22730]
   Rhea 27678, 27681; KEGG R02326; MetaNetX MNXR101939

8. Deoxyguanylate kinase (dGMP:ATP) (DGK1), EC 2.7.4.13, 2.7.4.12, 2.7.4.8
   ATP + DGMP <=> ADP + DGDP  (cytosol)
   Genes: gmk [BSU15680]
   Rhea 12697, 12699; KEGG R02090; MetaNetX MNXR97320

9. Nucleoside-diphosphate kinase (ATP:dGDP) (NDPK5), EC 2.7.4.6
   ATP + DGDP <=> ADP + DGTP  (cytosol)
   Genes: ndk [BSU22730]
   Rhea 27692, 27690; KEGG R01857; MetaNetX MNXR96118

10. Deoxyuridine kinase (ATP:Deoxyuridine) (DURIK1), EC 2.7.1.145, 2.7.1.21
   ATP + Deoxyuridine => ADP + DUMP + H+  (cytosol)
   Genes: tdk [BSU37060]
   Rhea 28209, 28206; KEGG R02099; MetaNetX MNXR97817

11. Thymidylate synthase (TMDS), EC 2.1.1.45
   DUMP + 5,10-Methylenetetrahydrofolate => 7,8-Dihydrofolate + DTMP  (cytosol)
   Genes: thyA [BSU17680] or thyB [BSU21820]
   Rhea 12106, 12104; KEGG R02101; MetaNetX MNXR104889

12. DTMP kinase (DTMPK), EC 2.7.4.13, 2.7.4.12, 2.7.4.9
   ATP + DTMP <=> ADP + DTDP  (cytosol)
   Genes: tmk [BSU00280]
   Rhea 13520, 13518; KEGG R02094; MetaNetX MNXR97804

13. Nucleoside-diphosphate kinase (ATP:dTDP) (NDPK4), EC 2.7.4.6
   ATP + DTDP <=> ADP + DTTP  (cytosol)
   Genes: ndk [BSU22730]
   Rhea 27682, 27684; KEGG R02093; MetaNetX MNXR101937

14. 5'-nucleotidase (dTMP) (NTD5), EC 3.1.3.35, 3.1.3.89, 3.1.3.5
   DTMP + H2O => Phosphate + Thymidine  (cytosol)
   Genes: yfkN [BSU07840]
   Rhea 11081, 11083; KEGG R01569; MetaNetX MNXR102035

15. Thymidine phosphorylase (TMDPP), EC 2.4.2.4, 2.4.2.2
   Phosphate + Thymidine <=> 2-Deoxy-D-ribose 1-phosphate + Thymine  (cytosol)
   Genes: pdp [BSU39400]
   Rhea 16040, 16038; KEGG R01570; MetaNetX MNXR104887

16. Purine-nucleoside phosphorylase (Deoxyadenosine) (PUNP2), EC 2.4.2.1
   Deoxyadenosine + Phosphate <=> 2-Deoxy-D-ribose 1-phosphate + Adenine  (cytosol)
   Genes: deoD [BSU19630] or pupG [BSU23490]
   Rhea 27743, 27742; KEGG R02557; MetaNetX MNXR103344

17. Purine-nucleoside phosphorylase (Deoxyguanosine) (PUNP4), EC 2.4.2.1, 2.4.2.4
   Deoxyguanosine + Phosphate <=> 2-Deoxy-D-ribose 1-phosphate + Guanine  (cytosol)
   Genes: deoD [BSU19630] or pupG [BSU23490]
   Rhea 27741, 27738; KEGG R01969; MetaNetX MNXR103346

18. Guanine phosphoribosyltransferase (GUAPRT), EC 2.4.2.8, 2.4.2.7, 2.4.2.22
   Guanine + 5-Phospho-alpha-D-ribose 1-diphosphate <=> GMP + Diphosphate  (cytosol)
   Genes: hprT [BSU00680]
   Rhea 25427, 25426; KEGG R01229; MetaNetX MNXR100409

19. Guanylate kinase (GMP:ATP) (GK1), EC 2.7.4.8
   ATP + GMP <=> ADP + GDP  (cytosol)
   Genes: gmk [BSU15680]
   Rhea 20783, 20782; KEGG R00332; MetaNetX MNXR100144

20. Purine-nucleoside phosphorylase (Adenosine) (PUNP1), EC 2.4.2.1
   Adenosine + Phosphate <=> Adenine + Alpha-D-Ribose 1-phosphate  (cytosol)
   Genes: pupG [BSU23490] or deoD [BSU19630]
   Rhea 27644, 27645; KEGG R01561; MetaNetX MNXR103343

21. Nucleoside-diphosphate kinase (ATP:GDP) (NDPK1), EC 2.7.4.6
   ATP + GDP <=> ADP + GTP  (cytosol)
   Genes: ndk [BSU22730]
   Rhea 27689, 27686; KEGG R00330; MetaNetX MNXR96119

22. Nucleoside-diphosphate kinase (ATP:UDP) (NDPK2), EC 2.7.4.6
   ATP + UDP <=> ADP + UTP  (cytosol)
   Genes: ndk [BSU22730]
   Rhea 25101, 25098; KEGG R00156; MetaNetX MNXR101935

23. Nicotinate-nucleotide adenylyltransferase (NNATr), EC 2.7.7.18, 2.7.7.1
   ATP + H+ + Nicotinate D-ribonucleotide <=> Deamino-NAD+ + Diphosphate  (cytosol)
   Genes: nadD [BSU25640]
   Rhea 22863, 22861; KEGG R03005; MetaNetX MNXR101978

24. Ribonucleoside-diphosphate reductase (UDP) (RNDR4), EC 1.17.4.1
   Reduced thioredoxin + UDP => DUDP + H2O + Oxidized thioredoxin  (cytosol)
   Genes: nrdE [BSU17380] and nrdF [BSU17390] and nrdI [BSU17370]
   KEGG R02018; MetaNetX MNXR104066

25. UMP kinase (UMPK), EC 2.7.4.4, 2.7.4.22, 2.7.4.14
   ATP + UMP => ADP + UDP  (cytosol)
   Genes: cmk [BSU22890] or pyrH [BSU16510]
   Rhea 24400, 24402; KEGG R00158; MetaNetX MNXR105118

26. Ribonucleoside-diphosphate reductase (ADP) (RNDR1), EC 1.17.4.1
   ADP + Reduced thioredoxin => DADP + H2O + Oxidized thioredoxin  (cytosol)
   Genes: nrdE [BSU17380] and nrdF [BSU17390] and nrdI [BSU17370]
   KEGG R02017; MetaNetX MNXR104060

27. Nucleoside-diphosphate kinase (ATP:dADP) (NDPK8), EC 2.7.4.6
   ATP + DADP <=> ADP + DATP  (cytosol)
   Genes: ndk [BSU22730]
   Rhea 27675, 27674; KEGG R01137; MetaNetX MNXR101940